marinum_protein (tomstoten/bionetwork_project): Exchange and demand reactions
Organism: an organism or community that the file does not name
47 reactions.

Boundary reactions, extracellular, both ways: 3MOP; Episterol; K+; L-Histidine; TPP; Na+; Dethiobiotin; Squalene 2,3-oxide; L-met-L-ala; Fe2+; Mg; hexacosanoate; Mn2+; Co3+; 3-Methyl-2-oxobutanoate; alpha-Ribazole; FADH2; Ca2+; Cl-; Fumarate; mql7; Phosphate; H+; H2O; L-Alanine; L-Arginine; L-Asparagine; L-Aspartate; L-Cysteine; L-Glutamine; L-Glutamate; Glycine; L-Isoleucine; L-Leucine; L-Lysine; L-Methionine; L-Phenylalanine; L-Proline; L-Serine; L-Threonine; L-Tryptophan; L-Tyrosine; L-Valine; D-Glucose; Co2+; N2.

Boundary reactions, cytosol, leaves the system: Biomass.